One subsystem of AGORA 1.03 Bacillus subtilis str. 168, a genome-scale metabolic model of Bacillus subtilis str. 168: 18 reactions and 4 genes.

1. Hydrolysis of L-alanyl-L-aspartate
   L-alanyl-L-aspartate + Water ⇌ L-alanine + L-aspartate(1-)  (cytosol)
   Genes: (g.423.peg.4105 or g.423.peg.333) or g.423.peg.2378 or g.423.peg.1602

2. Hydrolysis of L-alanyl-L-glutamine
   L-alanyl-L-glutamine + Water ⇌ L-alanine + L-glutamine  (cytosol)
   Genes: (g.423.peg.333 or g.423.peg.4105) or g.423.peg.2378 or g.423.peg.1602

3. Hydrolysis of L-alanyl-L-glutamate
   L-alanyl-L-glutamate + Water ⇌ L-alanine + L-glutamate(1-)  (cytosol)
   Genes: (g.423.peg.4105 or g.423.peg.333) or g.423.peg.2378 or g.423.peg.1602

4. Hydrolysis of L-alanylglycine
   L-alanylglycine + Water ⇌ L-alanine + Glycine  (cytosol)
   Genes: (g.423.peg.333 or g.423.peg.4105) or g.423.peg.2378 or g.423.peg.1602

5. Hydrolysis of L-alanyl-L-histidine
   L-alanyl-L-histidine + Water ⇌ L-alanine + L-histidine  (cytosol)
   Genes: (g.423.peg.4105 or g.423.peg.333) or g.423.peg.2378 or g.423.peg.1602

6. Hydrolysis of L-alanyl-L-leucine
   L-alanyl-L-leucine + Water ⇌ L-alanine + L-leucine  (cytosol)
   Genes: (g.423.peg.333 or g.423.peg.4105) or g.423.peg.2378 or g.423.peg.1602

7. Hydrolysis of L-alanyl-L-threonine
   L-alanyl-L-threonine + Water ⇌ L-alanine + L-threonine  (cytosol)
   Genes: (g.423.peg.333 or g.423.peg.4105) or g.423.peg.2378 or g.423.peg.1602

8. Hydrolysis of L-methionyl-L-alanine
   Water + L-methionyl-L-alanine ⇌ L-alanine + L-methionine  (cytosol)
   Genes: (g.423.peg.4105 or g.423.peg.333) or g.423.peg.2378 or g.423.peg.1602

9. Hydrolysis of Glycyl-L-methionine
   Glycyl-L-methionine + Water ⇌ Glycine + L-methionine  (cytosol)
   Genes: (g.423.peg.4105 or g.423.peg.333) or g.423.peg.2378 or g.423.peg.1602

10. Hydrolysis of Glycyl-L-asparagine
   Glycyl-L-asparagine + Water ⇌ L-asparagine + Glycine  (cytosol)
   Genes: (g.423.peg.4105 or g.423.peg.333) or g.423.peg.2378 or g.423.peg.1602

11. Hydrolysis of Glycyl-L-aspartate
   Glycyl-L-aspartate + Water ⇌ L-aspartate(1-) + Glycine  (cytosol)
   Genes: (g.423.peg.4105 or g.423.peg.333) or g.423.peg.2378 or g.423.peg.1602

12. Hydrolysis of Glycyl-L-glutamine
   Glycyl-L-glutamine + Water ⇌ L-glutamine + Glycine  (cytosol)
   Genes: (g.423.peg.4105 or g.423.peg.333) or g.423.peg.2378 or g.423.peg.1602

13. Hydrolysis of Glycyl-L-glutamate
   Glycyl-L-glutamate + Water ⇌ L-glutamate(1-) + Glycine  (cytosol)
   Genes: (g.423.peg.333 or g.423.peg.4105) or g.423.peg.2378 or g.423.peg.1602

14. Hydrolysis of Glycylleucine, EC 3.4.11.2
   Glycylleucine + Water ⇌ Glycine + L-leucine  (cytosol)
   Genes: (g.423.peg.4105 or g.423.peg.333) or g.423.peg.2378 or g.423.peg.1602

15. Hydrolysis of Glycylphenylalanine, EC 3.4.11.2, 3.4.13
   Glycylphenylalanine + Water ⇌ Glycine + L-phenylalanine  (cytosol)
   Genes: (g.423.peg.4105 or g.423.peg.333) or g.423.peg.2378 or g.423.peg.1602

16. Hydrolysis of Prolylglycine, EC 3.4.13.18
   Glycylproline + Water ⇌ Glycine + L-proline  (cytosol)
   Genes: (g.423.peg.4105 or g.423.peg.333) or g.423.peg.2378 or g.423.peg.1602

17. Hydrolysis of Glycyl-L-tyrosine
   Glycyl-L-tyrosine + Water ⇌ Glycine + L-tyrosine  (cytosol)
   Genes: (g.423.peg.333 or g.423.peg.4105) or g.423.peg.2378 or g.423.peg.1602

18. Gly-Cys aminopeptidase
   Gly-Cys + Water → L-cysteine + Glycine  (cytosol)
   Genes: (g.423.peg.4105 or g.423.peg.333) or g.423.peg.2378 or g.423.peg.1602

Genes: g.423.peg.4105, g.423.peg.333, g.423.peg.2378, g.423.peg.1602

Subsystem: Peptide metabolism